Pyruvate metabolism in Ruminococcaceae nov ERR2221180
Subsystem of AGORA2 Ruminococcaceae nov ERR2221180, a genome-scale metabolic model of Ruminococcaceae nov ERR2221180, version 2.01. It holds 14 reactions and 15 genes.

- Acetaldehyde + Coenzyme A + Nicotinamide adenine dinucleotide ⇌ Acetyl-CoA + proton + Nicotinamide adenine dinucleotide - reduced in the cytosol. acetaldehyde dehydrogenase (acetylating) (EC 1.2.1.10), encoded by ERR2221180.contigs.RAST.CDS.1587.
- Acetyl-CoA + Carboxybiotin-carboxyl-carrier protein → Holocarboxylase (biotin covalent bound to Lys residue of apoC) + Malonyl-CoA in the cytosol. Acetyl-CoA:carbon-dioxide ligase (ADP-forming) (EC 6.4.1.2), encoded by ERR2221180.contigs.RAST.CDS.1508 and ERR2221180.contigs.RAST.CDS.1508.
- Acetyl-CoA + Carbon dioxide + Reduced ferredoxin ⇌ Coenzyme A + Oxidized ferredoxin + proton + Pyruvate in the cytosol. Pyruvate-flavodoxin oxidoreductase (EC 1.2.7.-) (EC 1.2.7.1), encoded by ERR2221180.contigs.RAST.CDS.1851 or ERR2221180.contigs.RAST.CDS.1850 or ERR2221180.contigs.RAST.CDS.1850 or ERR2221180.contigs.RAST.CDS.1851 or ERR2221180.contigs.RAST.CDS.875.
- Coenzyme A + Pyruvate → Acetyl-CoA + Formate in the cytosol. pyruvate formate lyase (EC 2.3.1.54), encoded by ERR2221180.contigs.RAST.CDS.1846 or ERR2221180.contigs.RAST.CDS.1847.
- Acetyl-CoA + hydrogenphosphate ⇌ Acetyl phosphate + Coenzyme A in the cytosol. phosphotransacetylase (EC 2.3.1.8), encoded by ERR2221180.contigs.RAST.CDS.1798.
- Acetate + ATP ⇌ Acetyl phosphate + ADP in the cytosol. acetate kinase (EC 2.7.2.1), encoded by ERR2221180.contigs.RAST.CDS.1799.
- D-Glyceraldehyde + proton + Nicotinamide adenine dinucleotide - reduced ⇌ Glycerol + Nicotinamide adenine dinucleotide in the cytosol. alcohol dehydrogenase (glycerol) (EC 1.1.1.1), encoded by ERR2221180.contigs.RAST.CDS.1587 or ERR2221180.contigs.RAST.CDS.1129.
- butanol + Nicotinamide adenine dinucleotide ⇌ Butanal + proton + Nicotinamide adenine dinucleotide - reduced in the cytosol. alcohol dehydrogenase (butanol) (EC 1.1.1.-), encoded by ERR2221180.contigs.RAST.CDS.1618 and unknown gene.
- Water + (R)-S-lactoylglutathionate(1-) → Reduced glutathione + proton + D-lactate in the cytosol. Hydroxyacylglutathione Hydrolase (EC 3.1.2.6), encoded by ERR2221180.contigs.RAST.CDS.666.
- 2 Ferricytochrome c + L-lactate → 2 Ferrocytochrome C + 2 proton + Pyruvate in the cytosol. L-Lactate dehydrogenase, irreversible, encoded by ERR2221180.contigs.RAST.CDS.430.
- L-lactate + Ubiquinone-8 → Pyruvate + Ubiquinol-8 in the cytosol. L-Lactate dehydrogenase (ubiquinone) (EC 1.1.2.3), encoded by ERR2221180.contigs.RAST.CDS.430.
- L-lactate + Menaquinone 8 → Menaquinol 8 + Pyruvate in the cytosol. L-Lactate dehydrogenase (menaquinone) (EC 1.1.2.3), encoded by ERR2221180.contigs.RAST.CDS.430.
- L-malate + Nicotinamide adenine dinucleotide phosphate → Carbon dioxide + Nicotinamide adenine dinucleotide phosphate - reduced + Pyruvate in the cytosol. Malic Enzyme (NADP) (EC 1.1.1.40), encoded by ERR2221180.contigs.RAST.CDS.468.
- Dihydroxyacetone phosphate → methylglyoxal + hydrogenphosphate in the cytosol. Methylglyoxal Synthase (EC 4.2.3.3), encoded by ERR2221180.contigs.RAST.CDS.741.

Genes: ERR2221180.contigs.RAST.CDS.1587, ERR2221180.contigs.RAST.CDS.1508, ERR2221180.contigs.RAST.CDS.1799, ERR2221180.contigs.RAST.CDS.1129, ERR2221180.contigs.RAST.CDS.1618, ERR2221180.contigs.RAST.CDS.666, ERR2221180.contigs.RAST.CDS.430, ERR2221180.contigs.RAST.CDS.468, ERR2221180.contigs.RAST.CDS.741, ERR2221180.contigs.RAST.CDS.1846, ERR2221180.contigs.RAST.CDS.1847, ERR2221180.contigs.RAST.CDS.1851, ERR2221180.contigs.RAST.CDS.1850, ERR2221180.contigs.RAST.CDS.875, ERR2221180.contigs.RAST.CDS.1798